De Novo Triacylglycerol Biosynthesis TG(i-20:0/a-13:0/i-14:0) (SMP0040234, PW041138)

Organism: Homo sapiens
Category: Metabolic

Summary:
A triglyceride (TG, triacylglycerol, TAG, or triacylglyceride) is an ester derived from glycerol and three fatty acids. Triglycerides are the main constituents of body fat in humans and other animals, as well as vegetable fat. They are also present in the blood to enable the bidirectional transference of adipose fat and blood glucose from the liver, and are a major component of human skin oils. (Wikipedia) De novo biosynthesis of triglycerides is also known as the phosphatidic acid pathway, and it is mainly associated with the liver and adipose tissue. All membrane-localized enzymes are coloured dark green in the image. First, dihydroxyacetone phosphate (or glycerone phosphate) from glycolysis is used by the cytosolic enzyme glycerol-3-phosphate dehydrogenase [NAD(+)] to synthesize sn-glycerol 3-phosphate. Second, the mitochondrial outer membrane enzyme glycerol-3-phosphate acyltransferase esterifies an acyl-group to the sn-1 position of sn-glycerol 3-phosphate to form 1-acyl-sn-glycerol 3-phosphate (lysophosphatidic acid or LPA). The next three steps are localized to the endoplasmic reticulum membrane. The enzyme 1-acyl-sn-glycerol-3-phosphate acyltransferase converts LPA into phosphatidic acid (1,2-diacyl-sn-glycerol 3-phosphate) by esterifying an acyl-group to the sn-2 position of the glycerol backbone. Next, magnesium-dependent phosphatidate phosphatase catalyzes the conversion of phosphatidic acid into diacylglycerol. Last, the enzyme diacylglycerol O-acyltransferase synthesizes triacylglycerol from diacylglycerol and a fatty acyl-CoA.

Reactions and transport:
1. NADH + Dihydroxyacetone phosphate + Hydrogen Ion => NAD + Glycerol 3-phosphate; enzyme: Glycerol-3-phosphate dehydrogenase [NAD(+)], cytoplasmic (GPD1)
2. Isoeicosanoyl-CoA + Glycerol 3-phosphate => Coenzyme A + LPA(i-20:0/0:0); enzyme: Glycerol-3-phosphate acyltransferase 1, mitochondrial (GPAM)
3. Anteisotridecanoyl-CoA + LPA(i-20:0/0:0) => Coenzyme A + PA(i-20:0/a-13:0); enzyme: 1-acyl-sn-glycerol-3-phosphate acyltransferase alpha (AGPAT1)
4. Water + PA(i-20:0/a-13:0) => DG(i-20:0/a-13:0/0:0) + Phosphate; enzyme: Phosphatidate phosphatase LPIN1 (LPIN1)
5. DG(i-20:0/a-13:0/0:0) + Isotetradecanoyl-CoA => Coenzyme A + TG(i-20:0/a-13:0/i-14:0); enzyme: Diacylglycerol O-acyltransferase 1 (DGAT1)

Linked pathways:
Glycolysis via Dihydroxyacetone phosphate

Proteins:
Glycerol-3-phosphate acyltransferase 1, mitochondrial (GPAM, Q9HCL2); Glycerol-3-phosphate dehydrogenase [NAD(+)], cytoplasmic (GPD1, P21695); 1-acyl-sn-glycerol-3-phosphate acyltransferase alpha (AGPAT1, Q99943); Diacylglycerol O-acyltransferase 1 (DGAT1, O75907); Phosphatidate phosphatase LPIN1 (LPIN1, Q14693)

Metabolites:
Anteisotridecanoyl-CoA; Coenzyme A; DG(i-20:0/a-13:0/0:0); Dihydroxyacetone phosphate; Glycerol 3-phosphate; Hydrogen Ion; Isoeicosanoyl-CoA; Isotetradecanoyl-CoA; LPA(i-20:0/0:0); NAD; NADH; PA(i-20:0/a-13:0); Phosphate; TG(i-20:0/a-13:0/i-14:0); Water

References:
PMID 18238778, PMID 21873652, PMID 16214399, PMID 8944226, PMID 24549054, PMID 7772607, PMID 14702039, PMID 17974005